One subsystem of SRR9220134.asm1 (Gibbons-Lab/2021_microbiome_course_data), a genome-scale metabolic model of an organism or community that the file does not name: 5 reactions and 17 genes.
The model file names no subsystems; reactions are grouped by the subsystem or pathway that their identifiers have in BiGG, VMH, KEGG or MetaCyc, so a group may be only a fragment of its pathway.

reaction | equation | compartment | EC | gene rule | PMID
Menaquinol oxidase  71 protons | 2 H+ [cytosol] + Menaquinol 7 [cytosol] + 0.5 O2 [cytosol] => H2O [cytosol] + 2 H+ [extracellular space] + Menaquinone 7 [cytosol] | several | - | (k141_138_142 and k141_138_143) or (k141_207_13 and k141_207_14) or (k141_138_142 and k141_215_149 and k141_247_15 and k141_247_16) | -
Menauinol oxidase  72 protons | 4 H+ [cytosol] + Menaquinol 7 [cytosol] + 0.5 O2 [cytosol] => H2O [cytosol] + 4 H+ [extracellular space] + Menaquinone 7 [cytosol] | several | - | k141_207_12 and k141_207_13 and k141_207_14 | -
FMN reductase  NADPH dependent | FMN C17H19N4O9P + H+ + NADPH => Flavin mononucleotide reduced C17H21N4O9P + NADP+ | cytosol | - | k141_138_26 | -
Heme O synthase | Farnesyl diphosphate + H2O + Protoheme => Heme O C49H56FeN4O5 + Diphosphate | cytosol | 2.5.1.- | k141_207_16 | -
Nitrate reductase | 2 H+ [cytosol] + Menaquinol 7 [cytosol] + Nitrate [cytosol] => H2O [cytosol] + 2 H+ [extracellular space] + Menaquinone 7 [cytosol] + Nitrite [cytosol] | several | - | k141_178_28 or (k141_178_28 and k141_77_1) or (k141_122_7 and k141_50_11 and k141_50_8) or (k141_50_10 and k141_50_11 and k141_50_9) | -

Subsystem: Membrane bioenergetics